One subsystem of AGORA2 Lactococcus lactis subsp lactis YF11, a genome-scale metabolic model of Lactococcus lactis subsp lactis YF11, version 2.01: 159 reactions and 23 genes (part 2 of 2).
Reactions are grouped by the subsystem they have in other AGORA2 strains.

80. isotetradecanoyl-glycerol-3-phosphate O-acyltransferase, EC 2.3.1.15
   Glycerol 3-phosphate + H+ + fa1coa,Iso-C14:0 CoA Isotetradecanoyl-CoA -> 1-isotetradecanoyl-sn-glycerol 3-phosphate (12-methyl-tridecanoyl, iso-C14) + CoA  (cytoplasm)
   Genes: OUA_RS0104625 and OUA_RS0100280

81. isotetradecanoyl-1-acylglycerol-3-phosphate O-acyltransferase, EC 2.3.1.51
   1-isotetradecanoyl-sn-glycerol 3-phosphate (12-methyl-tridecanoyl, iso-C14) + fa1coa,Iso-C14:0 CoA Isotetradecanoyl-CoA -> CoA + H+ + 1,2-diisotetradecanoyl-sn-glycerol 3-phosphate (12-methyl-tridecanoyl, iso-C14)  (cytoplasm)
   Genes: OUA_RS0100445

82. isotetradecanoyl-phosphatidate cytidylyltransferase, EC 2.7.7.41
   CTP + H+ + 1,2-diisotetradecanoyl-sn-glycerol 3-phosphate (12-methyl-tridecanoyl, iso-C14) -> CDP-1,2-diisotetradecanoylglycerol (12-methyl-tridecanoyl, iso-C14) + Diphosphate  (cytoplasm)
   Genes: OUA_RS0111040

83. isotetradecanoyl-CDPdiacylglycerolsn-glycerol-3-phosphate 3-phosphatidyltransferase, EC 2.7.8.5
   CDP-1,2-diisotetradecanoylglycerol (12-methyl-tridecanoyl, iso-C14) + Glycerol 3-phosphate -> CMP + H+ + Phosphatidylglycerophosphate (12-methyltridecanoyl, iso-C14)  (cytoplasm)
   Genes: OUA_RS0110125

84. isopentadecanoyl-glycerol-3-phosphate O-acyltransferase, EC 2.3.1.15
   Glycerol 3-phosphate + H+ + fa3coa,Iso-C15:0 CoA Isopentadecanoyl-CoA -> 1-isopentadecanoyl-sn-glycerol 3-phosphate (13-methyl-tetradecanoyl, iso-C15) + CoA  (cytoplasm)
   Genes: OUA_RS0100280 and OUA_RS0104625

85. isopentadecanoyl-1-acylglycerol-3-phosphate O-acyltransferase, EC 2.3.1.51
   1-isopentadecanoyl-sn-glycerol 3-phosphate (13-methyl-tetradecanoyl, iso-C15) + fa3coa,Iso-C15:0 CoA Isopentadecanoyl-CoA -> CoA + H+ + 1,2-diisopentadecanoyl-sn-glycerol 3-phosphate (13-methyl-tetradecanoyl, iso-C15)  (cytoplasm)
   Genes: OUA_RS0100445

86. isopentadecanoyl-phosphatidate cytidylyltransferase, EC 2.7.7.41
   CTP + H+ + 1,2-diisopentadecanoyl-sn-glycerol 3-phosphate (13-methyl-tetradecanoyl, iso-C15) -> CDP-1,2-diisopentadecanoylglycerol (13-methyl-tetradecanoyl, iso-C15) + Diphosphate  (cytoplasm)
   Genes: OUA_RS0111040

87. isopentadecanoyl-CDPdiacylglycerolsn-glycerol-3-phosphate 3-phosphatidyltransferase, EC 2.7.8.5
   CDP-1,2-diisopentadecanoylglycerol (13-methyl-tetradecanoyl, iso-C15) + Glycerol 3-phosphate -> CMP + H+ + Phosphatidylglycerophosphate (13-methyltetradecanoyl, iso-C15)  (cytoplasm)
   Genes: OUA_RS0110125

88. isohexadecanoyl-glycerol-3-phosphate O-acyltransferase, EC 2.3.1.15
   Glycerol 3-phosphate + H+ + fa6coa,Iso-C16:0 CoA Isohexadecanoyl-CoA -> 1-isohexadecanoyl-sn-glycerol 3-phosphate (14-methyl-pentadecanoyl, iso-C16) + CoA  (cytoplasm)
   Genes: OUA_RS0104625 and OUA_RS0100280

89. isohexadecanoyl-1-acylglycerol-3-phosphate O-acyltransferase, EC 2.3.1.51
   1-isohexadecanoyl-sn-glycerol 3-phosphate (14-methyl-pentadecanoyl, iso-C16) + fa6coa,Iso-C16:0 CoA Isohexadecanoyl-CoA -> CoA + H+ + 1,2-diisohexadecanoyl-sn-glycerol 3-phosphate (14-methyl-pentadecanoyl, iso-C16)  (cytoplasm)
   Genes: OUA_RS0100445

90. isohexadecanoyl-phosphatidate cytidylyltransferase, EC 2.7.7.41
   CTP + H+ + 1,2-diisohexadecanoyl-sn-glycerol 3-phosphate (14-methyl-pentadecanoyl, iso-C16) -> CDP-1,2-diisohexadecanoylglycerol (14-methyl-pentadecanoyl, iso-C16) + Diphosphate  (cytoplasm)
   Genes: OUA_RS0111040

91. isohexadecanoyl-CDPdiacylglycerolsn-glycerol-3-phosphate 3-phosphatidyltransferase, EC 2.7.8.5
   CDP-1,2-diisohexadecanoylglycerol (14-methyl-pentadecanoyl, iso-C16) + Glycerol 3-phosphate -> CMP + H+ + Phosphatidylglycerophosphate (14-methylpentadecanoyl, iso-C16)  (cytoplasm)
   Genes: OUA_RS0110125

92. isoheptadecanoyl-glycerol-3-phosphate O-acyltransferase, EC 2.3.1.15
   Glycerol 3-phosphate + fa11coa, Iso-C17:0 CoA Isoheptadecanoyl-CoA -> 1-isoheptadecanoyl-sn-glycerol 3-phosphate (15-methyl-hexadecanoyl, iso-C17) + CoA  (cytoplasm)
   Genes: OUA_RS0104625 and OUA_RS0100280

93. isoheptadecanoyl-1-acylglycerol-3-phosphate O-acyltransferase, EC 2.3.1.51
   1-isoheptadecanoyl-sn-glycerol 3-phosphate (15-methyl-hexadecanoyl, iso-C17) + fa11coa, Iso-C17:0 CoA Isoheptadecanoyl-CoA -> CoA + 1,2-diisoheptadecanoyl-sn-glycerol 3-phosphate (15-methyl-hexadecanoyl, iso-C17)  (cytoplasm)
   Genes: OUA_RS0100445

94. isoheptadecanoyl-phosphatidate cytidylyltransferase, EC 2.7.7.41
   CTP + H+ + 1,2-diisoheptadecanoyl-sn-glycerol 3-phosphate (15-methyl-hexadecanoyl, iso-C17) -> CDP-1,2-diisoheptadecanoylglycerol (15-methyl-hexadecanoyl, iso-C17) + Diphosphate  (cytoplasm)
   Genes: OUA_RS0111040

95. isoheptadecanoyl-CDPdiacylglycerolsn-glycerol-3-phosphate 3-phosphatidyltransferase, EC 2.7.8.5
   CDP-1,2-diisoheptadecanoylglycerol (15-methyl-hexadecanoyl, iso-C17) + Glycerol 3-phosphate -> CMP + H+ + Phosphatidylglycerophosphate (15-methyl-hexadecanoyl, iso-C17)  (cytoplasm)
   Genes: OUA_RS0110125

96. isoheptadecanoyl-Phosphatidylglycerophosphate phosphohydrolase, EC 3.1.3.27
   H2O + Phosphatidylglycerophosphate (15-methyl-hexadecanoyl, iso-C17) -> Phosphatidylglycerol (15-methyl-hexadecanoyl, iso-C17) + phosphate  (cytoplasm)

97. isoheptadecanoyl-CDPdiacylglycerol-serine O-phosphatidyltransferase, EC 2.7.8.8
   CDP-1,2-diisoheptadecanoylglycerol (15-methyl-hexadecanoyl, iso-C17) + L-serine -> CMP + H+ + Phosphatidylserine (15-methyl-hexadecanoyl, iso-C17)  (cytoplasm)

98. isoheptadecanoyl-phosphatidylserine decarboxylase, EC 4.1.1.65
   H+ + Phosphatidylserine (15-methyl-hexadecanoyl, iso-C17) -> CO2 + Phosphatidylethanolamine (15-methyl-hexadecanoyl, iso-C17)  (cytoplasm)

99. isoheptadecanoyl-phosphatidic acid phosphatase, EC 3.1.3.4
   H2O + 1,2-diisoheptadecanoyl-sn-glycerol 3-phosphate (15-methyl-hexadecanoyl, iso-C17) -> 1,2-Diisoheptadecanoyl-sn-glycerol + phosphate  (cytoplasm)

100. isoheptadecanoyl-Diacylglycerol kinase, EC 2.7.1.107
   1,2-Diisoheptadecanoyl-sn-glycerol + ATP -> ADP + H+ + 1,2-diisoheptadecanoyl-sn-glycerol 3-phosphate (15-methyl-hexadecanoyl, iso-C17)  (cytoplasm)
   Genes: OUA_RS0104870

101. glycerol-3-phosphate cytidylyltransferase, EC 2.7.7.39
   CTP + Glycerol 3-phosphate + H+ -> CDPglycerol + Diphosphate  (cytoplasm)
   Genes: OUA_RS0101050

102. Glycerol-3-Phosphate Dehydrogenase (NAD), EC 1.1.1.94
   Glycerol 3-phosphate + NAD+ <-> Dihydroxyacetone phosphate + H+ + NADH  (cytoplasm)
   Genes: OUA_RS0106345

103. Alkaline Phosphatase, EC 3.1.3.1
   Dihydroxyacetone phosphate + H2O -> glycerone + phosphate  (cytoplasm)
   Genes: OUA_RS0103345

104. glycerol-3-phosphate dehydrogenase (NADP), EC 1.1.1.94
   Glycerol 3-phosphate + NADP+ -> Dihydroxyacetone phosphate + H+ + NADPH  (cytoplasm)
   Genes: OUA_RS0106345

105. glycerol-3-phosphate dehydrogenase (ubiquinone-8), EC 1.1.99.5
   Glycerol 3-phosphate + Ubiquinone-8 -> Dihydroxyacetone phosphate + Ubiquinol-8  (cytoplasm)
   Genes: OUA_RS0105855

106. glycerol-3-phosphate dehydrogenase (menaquinone-8), EC 1.1.99.5
   Glycerol 3-phosphate + Menaquinone 8 -> Dihydroxyacetone phosphate + Menaquinol 8  (cytoplasm)
   Genes: OUA_RS0105855

107. glycerol-3-phosphate dehydrogenase (demethylmenaquinone-8), EC 1.1.99.5
   2-Demethylmenaquinone 8 + Glycerol 3-phosphate -> 2-Demethylmenaquinol 8 + Dihydroxyacetone phosphate  (cytoplasm)
   Genes: OUA_RS0105855

108. glycerol 3 phosphate dehydrogenase FAD, EC 1.1.5.3
   FAD + Glycerol 3-phosphate -> Dihydroxyacetone phosphate + FADH2  (cytoplasm)
   Genes: OUA_RS0105855

109. Phosphatidylserine syntase (n-C18:0), EC 2.7.8.8
   CDP-1,2-dioctadecanoylglycerol + L-serine -> CMP + H+ + phosphatidylserine (dioctadecanoyl, n-C18:0)  (cytoplasm)

110. Phosphatidylserine decarboxylase (n-C18:0), EC 4.1.1.65
   H+ + phosphatidylserine (dioctadecanoyl, n-C18:0) -> CO2 + phosphatidylethanolamine (dioctadecanoyl, n-C18:0)  (cytoplasm)

111. apolipoprotein N acyl transferase, EC 2.3.1.-
   Acetyl-CoA + H2O + 2,3,4,5-Tetrahydrodipicolinate <-> N Acetyl L 2 amino 6 oxopimelate + CoA  (cytoplasm)
   Genes: 1149132.3.31.peg

112. diacylglycerol kinase (n-C12:0), EC 2.7.1.107
   1,2-Diacyl-sn-glycerol (didodecanoyl, n-C12:0) + ATP -> ADP + H+ + 1,2-didodecanoyl-sn-glycerol 3-phosphate  (cytoplasm)
   Genes: OUA_RS0104870

113. diacylglycerol kinase (n-C14:0), EC 2.7.1.107
   1,2-Diacyl-sn-glycerol (ditetradecanoyl, n-C14:0) + ATP -> ADP + H+ + 1,2-ditetradecanoyl-sn-glycerol 3-phosphate  (cytoplasm)
   Genes: OUA_RS0104870

114. diacylglycerol kinase (n-C14:1), EC 2.7.1.107
   1,2-Diacyl-sn-glycerol (ditetradec-7-enoyl, n-C14:1) + ATP -> ADP + H+ + 1,2-ditetradec-7-enoyl-sn-glycerol 3-phosphate  (cytoplasm)
   Genes: OUA_RS0104870

115. diacylglycerol kinase (n-C16:0), EC 2.7.1.107
   1,2-Diacyl-sn-glycerol (dihexadecanoyl, n-C16:0) + ATP -> ADP + H+ + 1,2-dihexadecanoyl-sn-glycerol 3-phosphate  (cytoplasm)
   Genes: OUA_RS0104870

116. diacylglycerol kinase (n-C16:1), EC 2.7.1.107
   1,2-Diacyl-sn-glycerol (dihexadec-9-enoyl, n-C16:1) + ATP -> ADP + H+ + 1,2-dihexadec-9-enoyl-sn-glycerol 3-phosphate  (cytoplasm)
   Genes: OUA_RS0104870

117. diacylglycerol kinase (n-C18:1), EC 2.7.1.107
   1,2-Diacyl-sn-glycerol (dioctadec-11-enoyl, n-C18:1) + ATP -> ADP + H+ + 1,2-dioctadec-11-enoyl-sn-glycerol 3-phosphate  (cytoplasm)
   Genes: OUA_RS0104870

118. Glycerophosphodiester Phosphodiesterase (Glycerophosphocholine), EC 3.1.4.2, 3.1.4.46
   sn-Glycero-3-phosphocholine + H2O -> Choline + Glycerol 3-phosphate + H+  (cytoplasm)
   Genes: OUA_RS0100250 or OUA_RS0110265

119. anteisopentadecanoyl-Diacylglycerol kinase, EC 2.7.1.107
   1,2-Dianteisopentadecanoyl-sn-glycerol + ATP -> ADP + H+ + 1,2-dianteisopentadecanoyl-sn-glycerol 3-phosphate (12-methyl-tetradecanoyl, anteiso-C15)  (cytoplasm)
   Genes: OUA_RS0104870

120. isohexadecanoyl-Diacylglycerol kinase, EC 2.7.1.107
   1,2-Diisohexadecanoyl-sn-glycerol + ATP -> ADP + H+ + 1,2-diisohexadecanoyl-sn-glycerol 3-phosphate (14-methyl-pentadecanoyl, iso-C16)  (cytoplasm)
   Genes: OUA_RS0104870

121. isopentadecanoyl-Diacylglycerol kinase, EC 2.7.1.107
   1,2-Diisopentadecanoyl-sn-glycerol + ATP -> ADP + H+ + 1,2-diisopentadecanoyl-sn-glycerol 3-phosphate (13-methyl-tetradecanoyl, iso-C15)  (cytoplasm)
   Genes: OUA_RS0104870

122. isotetradecanoyl-Diacylglycerol kinase, EC 2.7.1.107
   1,2-Diisotetradecanoyl-sn-glycerol + ATP -> ADP + H+ + 1,2-diisotetradecanoyl-sn-glycerol 3-phosphate (12-methyl-tridecanoyl, iso-C14)  (cytoplasm)
   Genes: OUA_RS0104870

123. Lysophospholipase L1 (2-acylglycerophosphoethanolamine, n-C12:0), EC 3.1.1.5
   1-Acyl-sn-glycero-3-phosphoethanolamine (n-C12:0) + H2O -> laurate + sn-Glycero-3-phosphoethanolamine + H+  (cytoplasm)
   Genes: OUA_RS0107495

124. Glycerophosphodiester phosphodiesterase (Glycerophosphoethanolamine), EC 3.1.4.46
   sn-Glycero-3-phosphoethanolamine + H2O -> Ethanolamine + Glycerol 3-phosphate + H+  (cytoplasm)
   Genes: OUA_RS0100250 or OUA_RS0110265

125. Lysophospholipase L1 (2-acylglycerophosphoethanolamine, n-C14:0), EC 3.1.1.5
   1-Acyl-sn-glycero-3-phosphoethanolamine (n-C14:0) + H2O -> sn-Glycero-3-phosphoethanolamine + H+ + tetradecanoate (n-C14:0)  (cytoplasm)
   Genes: OUA_RS0107495

126. Lysophospholipase L1 (2-acylglycerophosphoethanolamine, n-C14:1), EC 3.1.1.5
   1-Acyl-sn-glycero-3-phosphoethanolamine (n-C14:1) + H2O -> sn-Glycero-3-phosphoethanolamine + H+ + tetradecenoate (n-C14:1)  (cytoplasm)
   Genes: OUA_RS0107495

127. Lysophospholipase L1 (2-acylglycerophosphoethanolamine, n-C16:0), EC 3.1.1.5
   1-Acyl-sn-glycero-3-phosphoethanolamine (n-C16:0) + H2O -> sn-Glycero-3-phosphoethanolamine + H+ + Hexadecanoate (n-C16:0)  (cytoplasm)
   Genes: OUA_RS0107495

128. Lysophospholipase L1 (2-acylglycerophosphoethanolamine, n-C16:1), EC 3.1.1.5
   1-Acyl-sn-glycero-3-phosphoethanolamine (n-C16:1) + H2O -> sn-Glycero-3-phosphoethanolamine + H+ + Hexadecenoate (n-C16:1)  (cytoplasm)
   Genes: OUA_RS0107495

129. Lysophospholipase L1 (2-acylglycerophosphoethanolamine, n-C18:0), EC 3.1.1.5
   1-Acyl-sn-glycero-3-phosphoethanolamine (n-C18:0) + H2O -> sn-Glycero-3-phosphoethanolamine + H+ + octadecanoate (n-C18:0)  (cytoplasm)
   Genes: OUA_RS0107495

130. Lysophospholipase L1 (2-acylglycerophosphoethanolamine, n-C18:1), EC 3.1.1.5
   1-Acyl-sn-glycero-3-phosphoethanolamine (n-C18:1) + H2O -> sn-Glycero-3-phosphoethanolamine + H+ + octadecenoate (n-C18:1)  (cytoplasm)
   Genes: OUA_RS0107495

131. Lysophospholipase L1 (2-acylglycerophosphoglycerol, n-C12:0), EC 3.1.1.5
   1-Acyl-sn-glycero-3-phosphoglycerol (n-C12:0) + H2O -> laurate + Glycerophosphoglycerol + H+  (cytoplasm)
   Genes: OUA_RS0107495

132. Glycerophosphodiester phosphodiesterase (Glycerophosphoglycerol), EC 3.1.4.46
   Glycerophosphoglycerol + H2O -> Glycerol 3-phosphate + Glycerol + H+  (cytoplasm)
   Genes: OUA_RS0110265 or OUA_RS0100250

133. Lysophospholipase L1 (2-acylglycerophosphoglycerol, n-C14:0), EC 3.1.1.5
   1-Acyl-sn-glycero-3-phosphoglycerol (n-C14:0) + H2O -> Glycerophosphoglycerol + H+ + tetradecanoate (n-C14:0)  (cytoplasm)
   Genes: OUA_RS0107495

134. Lysophospholipase L1 (2-acylglycerophosphoglycerol, n-C14:1), EC 3.1.1.5
   1-Acyl-sn-glycero-3-phosphoglycerol (n-C14:1) + H2O -> Glycerophosphoglycerol + H+ + tetradecenoate (n-C14:1)  (cytoplasm)
   Genes: OUA_RS0107495

135. Lysophospholipase L1 (2-acylglycerophosphoglycerol, n-C16:0), EC 3.1.1.5
   1-Acyl-sn-glycero-3-phosphoglycerol (n-C16:0) + H2O -> Glycerophosphoglycerol + H+ + Hexadecanoate (n-C16:0)  (cytoplasm)
   Genes: OUA_RS0107495

136. Lysophospholipase L1 (2-acylglycerophosphoglycerol, n-C16:1), EC 3.1.1.5
   1-Acyl-sn-glycero-3-phosphoglycerol (n-C16:1) + H2O -> Glycerophosphoglycerol + H+ + Hexadecenoate (n-C16:1)  (cytoplasm)
   Genes: OUA_RS0107495

137. Lysophospholipase L1 (2-acylglycerophosphoglycerol, n-C18:0), EC 3.1.1.5
   1-Acyl-sn-glycero-3-phosphoglycerol (n-C18:0) + H2O -> Glycerophosphoglycerol + H+ + octadecanoate (n-C18:0)  (cytoplasm)
   Genes: OUA_RS0107495

138. Lysophospholipase L1 (2-acylglycerophosphoglycerol, n-C18:1), EC 3.1.1.5
   1-Acyl-sn-glycero-3-phosphoglycerol (n-C18:1) + H2O -> Glycerophosphoglycerol + H+ + octadecenoate (n-C18:1)  (cytoplasm)
   Genes: OUA_RS0107495

139. Lysophospholipase L2 (2-acylglycerophosphotidate, n-C12:0), EC 3.1.1.5
   2-dodecanoyl-sn-glycerol 3-phosphate + H2O -> laurate + Glycerol 3-phosphate + 2 H+  (cytoplasm)
   Genes: OUA_RS0107495

140. Lysophospholipase L2 (2-acylglycerophosphotidate, n-C14:0), EC 3.1.1.5
   2-tetradecanoyl-sn-glycerol 3-phosphate + H2O -> Glycerol 3-phosphate + 2 H+ + tetradecanoate (n-C14:0)  (cytoplasm)
   Genes: OUA_RS0107495

141. Lysophospholipase L2 (2-acylglycerophosphotidate, n-C14:1), EC 3.1.1.5
   2-tetradec-7-enoyl-sn-glycerol 3-phosphate + H2O -> Glycerol 3-phosphate + 2 H+ + tetradecenoate (n-C14:1)  (cytoplasm)
   Genes: OUA_RS0107495

142. Lysophospholipase L2 (2-acylglycerophosphotidate, n-C16:0), EC 3.1.1.5
   2-hexadecanoyl-sn-glycerol 3-phosphate + H2O -> Glycerol 3-phosphate + 2 H+ + Hexadecanoate (n-C16:0)  (cytoplasm)
   Genes: OUA_RS0107495

143. Lysophospholipase L2 (2-acylglycerophosphotidate, n-C16:1), EC 3.1.1.5
   2-hexadec-9-enoyl-sn-glycerol 3-phosphate + H2O -> Glycerol 3-phosphate + 2 H+ + Hexadecenoate (n-C16:1)  (cytoplasm)
   Genes: OUA_RS0107495

144. Lysophospholipase L2 (2-acylglycerophosphotidate, n-C18:0), EC 3.1.1.5
   2-octadecanoyl-sn-glycerol 3-phosphate + H2O -> Glycerol 3-phosphate + 2 H+ + octadecanoate (n-C18:0)  (cytoplasm)
   Genes: OUA_RS0107495

145. Lysophospholipase L2 (2-acylglycerophosphotidate, n-C18:1), EC 3.1.1.5
   2-octadec-11-enoyl-sn-glycerol 3-phosphate + H2O -> Glycerol 3-phosphate + 2 H+ + octadecenoate (n-C18:1)  (cytoplasm)
   Genes: OUA_RS0107495

146. Lysophospholipase L2 (2-acylglycerophosphoethanolamine, n-C12:0), EC 3.1.1.5
   2-Acyl-sn-glycero-3-phosphoethanolamine (n-C12:0) + H2O -> laurate + sn-Glycero-3-phosphoethanolamine + H+  (cytoplasm)
   Genes: OUA_RS0107495

147. Lysophospholipase L2 (2-acylglycerophosphoethanolamine, n-C14:0), EC 3.1.1.5
   2-Acyl-sn-glycero-3-phosphoethanolamine (n-C14:0) + H2O -> sn-Glycero-3-phosphoethanolamine + H+ + tetradecanoate (n-C14:0)  (cytoplasm)
   Genes: OUA_RS0107495

148. Lysophospholipase L2 (2-acylglycerophosphoethanolamine, n-C14:1), EC 3.1.1.5
   2-Acyl-sn-glycero-3-phosphoethanolamine (n-C14:1) + H2O -> sn-Glycero-3-phosphoethanolamine + H+ + tetradecenoate (n-C14:1)  (cytoplasm)
   Genes: OUA_RS0107495

149. Lysophospholipase L2 (2-acylglycerophosphoethanolamine, n-C16:0), EC 3.1.1.5
   2-Acyl-sn-glycero-3-phosphoethanolamine (n-C16:0) + H2O -> sn-Glycero-3-phosphoethanolamine + H+ + Hexadecanoate (n-C16:0)  (cytoplasm)
   Genes: OUA_RS0107495

150. Lysophospholipase L2 (2-acylglycerophosphoethanolamine, n-C16:1), EC 3.1.1.5
   2-Acyl-sn-glycero-3-phosphoethanolamine (n-C16:1) + H2O -> sn-Glycero-3-phosphoethanolamine + H+ + Hexadecenoate (n-C16:1)  (cytoplasm)
   Genes: OUA_RS0107495

151. Lysophospholipase L2 (2-acylglycerophosphoethanolamine, n-C18:0), EC 3.1.1.5
   2-Acyl-sn-glycero-3-phosphoethanolamine (n-C18:0) + H2O -> sn-Glycero-3-phosphoethanolamine + H+ + octadecanoate (n-C18:0)  (cytoplasm)
   Genes: OUA_RS0107495

152. Lysophospholipase L2 (2-acylglycerophosphoethanolamine, n-C18:1), EC 3.1.1.5
   2-Acyl-sn-glycero-3-phosphoethanolamine (n-C18:1) + H2O -> sn-Glycero-3-phosphoethanolamine + H+ + octadecenoate (n-C18:1)  (cytoplasm)
   Genes: OUA_RS0107495

153. Lysophospholipase L2 (2-acylglycerophosphoglycerol, n-C12:0), EC 3.1.1.5
   2-Acyl-sn-glycero-3-phosphoglycerol (n-C12:0) + H2O -> laurate + Glycerophosphoglycerol + H+  (cytoplasm)
   Genes: OUA_RS0107495

154. Lysophospholipase L2 (2-acylglycerophosphoglycerol, n-C14:0), EC 3.1.1.5
   2-Acyl-sn-glycero-3-phosphoglycerol (n-C14:0) + H2O -> Glycerophosphoglycerol + H+ + tetradecanoate (n-C14:0)  (cytoplasm)
   Genes: OUA_RS0107495

155. Lysophospholipase L2 (2-acylglycerophosphoglycerol, n-C14:1), EC 3.1.1.5
   2-Acyl-sn-glycero-3-phosphoglycerol (n-C14:1) + H2O -> Glycerophosphoglycerol + H+ + tetradecenoate (n-C14:1)  (cytoplasm)
   Genes: OUA_RS0107495

156. Lysophospholipase L2 (2-acylglycerophosphoglycerol, n-C16:0), EC 3.1.1.5
   2-Acyl-sn-glycero-3-phosphoglycerol (n-C16:0) + H2O -> Glycerophosphoglycerol + H+ + Hexadecanoate (n-C16:0)  (cytoplasm)
   Genes: OUA_RS0107495

157. Lysophospholipase L2 (2-acylglycerophosphoglycerol, n-C16:1), EC 3.1.1.5
   2-Acyl-sn-glycero-3-phosphoglycerol (n-C16:1) + H2O -> Glycerophosphoglycerol + H+ + Hexadecenoate (n-C16:1)  (cytoplasm)
   Genes: OUA_RS0107495

158. Lysophospholipase L2 (2-acylglycerophosphoglycerol, n-C18:0), EC 3.1.1.5
   2-Acyl-sn-glycero-3-phosphoglycerol (n-C18:0) + H2O -> Glycerophosphoglycerol + H+ + octadecanoate (n-C18:0)  (cytoplasm)
   Genes: OUA_RS0107495

159. Lysophospholipase L2 (2-acylglycerophosphoglycerol, n-C18:1), EC 3.1.1.5
   2-Acyl-sn-glycero-3-phosphoglycerol (n-C18:1) + H2O -> Glycerophosphoglycerol + H+ + octadecenoate (n-C18:1)  (cytoplasm)
   Genes: OUA_RS0107495

Subsystem: Glycerophospholipid metabolism